One subsystem of Shewanella_sp__S7_bc7__testmultiplegenomes_RAST_fbamodel_SEED_model (TheMEMOLab/SalmonMicrobialGenomeAtlas_SMGA), a genome-scale metabolic model of Shewanella sp. S7: 69 reactions and 37 genes.
The model file names no subsystems; reactions are grouped by the subsystem or pathway that their identifiers have in BiGG, VMH, KEGG or MetaCyc, so a group may be only a fragment of its pathway.

reaction | equation | compartment | EC | gene rule | PMID
ATP:CMP phosphotransferase | ATP + CMP + H+ <=> ADP + CDP | cytosol_0 | 2.7.4.14, 2.7.4.25 | Shewanella_sp._S7_bc7__testmultiplegenomes.RAST.CDS.401 | -
CDP phosphohydrolase | H2O + CDP => Phosphate + CMP + 2 H+ | cytosol_0 | 3.6.1.5, 3.6.1.6 | Shewanella_sp._S7_bc7__testmultiplegenomes.RAST.CDS.2639 | -
2'-Deoxycytidine diphosphate:oxidized-thioredoxin 2'-oxidoreductase | CDP + trdrd => H2O + dCDP + trdox | cytosol_0 | 1.17.4.1 | Shewanella_sp._S7_bc7__testmultiplegenomes.RAST.CDS.414 or Shewanella_sp._S7_bc7__testmultiplegenomes.RAST.CDS.413 | -
ATP dCDP phosphotransferase | ATP + dCDP <=> ADP + dCTP | cytosol_0 | 2.7.4.6 | Shewanella_sp._S7_bc7__testmultiplegenomes.RAST.CDS.460 | -
dCTP:cytidine 5'-phosphotransferase | dCTP + Cytidine <=> CMP + H+ + dCDP | cytosol_0 | 2.7.1.48 | Shewanella_sp._S7_bc7__testmultiplegenomes.RAST.CDS.556 | -
ATP dCMP phosphotransferase | ATP + H+ + dCMP <=> ADP + dCDP | cytosol_0 | 2.7.4.14, 2.7.4.25 | Shewanella_sp._S7_bc7__testmultiplegenomes.RAST.CDS.401 | -
dCTP:uridine 5'-phosphotransferase | H+ + UMP + dCDP => Uridine + dCTP | cytosol_0 | 2.7.1.48 | Shewanella_sp._S7_bc7__testmultiplegenomes.RAST.CDS.556 | -
dATP:uridine 5'-phosphotransferase | dATP + Uridine <=> H+ + UMP + dADP | cytosol_0 | 2.7.1.48 | Shewanella_sp._S7_bc7__testmultiplegenomes.RAST.CDS.556 | -
Uridine 5'-monophosphate phosphohydrolase | H2O + UMP => Phosphate + Uridine | cytosol_0 | 3.1.3.5 | (Shewanella_sp._S7_bc7__testmultiplegenomes.RAST.CDS.1263 or Shewanella_sp._S7_bc7__testmultiplegenomes.RAST.CDS.4475) or (Shewanella_sp._S7_bc7__testmultiplegenomes.RAST.CDS.1137 or Shewanella_sp._S7_bc7__testmultiplegenomes.RAST.CDS.744) or Shewanella_sp._S7_bc7__testmultiplegenomes.RAST.CDS.1263 | -
dTTP:uridine 5'-phosphotransferase | Uridine + TTP => H+ + UMP + dTDP | cytosol_0 | 2.7.1.48 | Shewanella_sp._S7_bc7__testmultiplegenomes.RAST.CDS.556 | -
dGTP:uridine 5'-phosphotransferase | dGTP + Uridine <=> H+ + UMP + dGDP | cytosol_0 | 2.7.1.48 | Shewanella_sp._S7_bc7__testmultiplegenomes.RAST.CDS.556 | -
ATP UMP phosphotransferase | ATP + H+ + UMP <=> ADP + UDP | cytosol_0 | 2.7.4.14, 2.7.4.22, 2.7.4.4 | Shewanella_sp._S7_bc7__testmultiplegenomes.RAST.CDS.4102 | -
dUTP:uridine 5'-phosphotransferase | H+ + UMP + dUDP => Uridine + dUTP | cytosol_0 | 2.7.1.48 | Shewanella_sp._S7_bc7__testmultiplegenomes.RAST.CDS.556 | -
UTP:uridine 5'-phosphotransferase | UTP + Uridine => UDP + H+ + UMP | cytosol_0 | 2.7.1.48 | Shewanella_sp._S7_bc7__testmultiplegenomes.RAST.CDS.556 | -
ITP:uridine 5'-phosphotransferase | H+ + IDP + UMP => ITP + Uridine | cytosol_0 | 2.7.1.48 | Shewanella_sp._S7_bc7__testmultiplegenomes.RAST.CDS.556 | -
ITP:cytidine 5'-phosphotransferase | ITP + Cytidine <=> CMP + H+ + IDP | cytosol_0 | 2.7.1.48 | Shewanella_sp._S7_bc7__testmultiplegenomes.RAST.CDS.556 | -
Uridine ribohydrolase | H2O + Uridine <=> Uracil + D-Ribose | cytosol_0 | 3.2.2.3, 3.2.2.8 | Shewanella_sp._S7_bc7__testmultiplegenomes.RAST.CDS.1752 | -
UMP diphosphate phospho alpha D ribosyltransferase | Uracil + PRPP => PPi + H+ + UMP | cytosol_0 | 2.4.2.9 | Shewanella_sp._S7_bc7__testmultiplegenomes.RAST.CDS.4378 | -
Uridine phosphate alpha D ribosyltransferase | Phosphate + Uridine <=> Uracil + Ribose 1-phosphate | cytosol_0 | 2.4.2.2, 2.4.2.3 | Shewanella_sp._S7_bc7__testmultiplegenomes.RAST.CDS.3094 | -
deoxyuridine:orthophosphate 2-deoxy-D-ribosyltransferase | Phosphate + Deoxyuridine <=> Uracil + deoxyribose-1-phosphate | cytosol_0 | 2.4.2.1, 2.4.2.23, 2.4.2.3 | Shewanella_sp._S7_bc7__testmultiplegenomes.RAST.CDS.4445 or Shewanella_sp._S7_bc7__testmultiplegenomes.RAST.CDS.1399 | -
thymidine phosphate deoxy alpha D ribosyltransferase | Phosphate + Thymidine <=> Thymine + deoxyribose-1-phosphate | cytosol_0 | 2.4.2.2, 2.4.2.4 | Shewanella_sp._S7_bc7__testmultiplegenomes.RAST.CDS.1401 | -
Cytidine ribohydrolase | H2O + Cytidine <=> D-Ribose + Cytosine | cytosol_0 | 3.2.2.3, 3.2.2.8 | Shewanella_sp._S7_bc7__testmultiplegenomes.RAST.CDS.1752 | -
Cytosine aminohydrolase | H2O + H+ + Cytosine => NH3 + Uracil | cytosol_0 | 3.5.4.1 | Shewanella_sp._S7_bc7__testmultiplegenomes.RAST.CDS.1217 | -
Cytidine 5 monophosphate phosphoribohydrolase | H2O + CMP <=> ribose-5-phosphate + Cytosine | cytosol_0 | 3.2.2.10 | Shewanella_sp._S7_bc7__testmultiplegenomes.RAST.CDS.4008 | -
dUTP:cytidine 5'-phosphotransferase | dUTP + Cytidine <=> CMP + H+ + dUDP | cytosol_0 | 2.7.1.48 | Shewanella_sp._S7_bc7__testmultiplegenomes.RAST.CDS.556 | -
ATP dUDP phosphotransferase | ATP + dUDP <=> ADP + dUTP | cytosol_0 | 2.7.4.6 | Shewanella_sp._S7_bc7__testmultiplegenomes.RAST.CDS.460 | -
dUTP nucleotidohydrolase | H2O + dUTP => PPi + 2 H+ + dUMP | cytosol_0 | 3.6.1.19, 3.6.1.23 | Shewanella_sp._S7_bc7__testmultiplegenomes.RAST.CDS.2996 | -
ATP dUMP phosphotransferase | ATP + H+ + dUMP <=> ADP + dUDP | cytosol_0 | 2.7.4.4, 2.7.4.9 | Shewanella_sp._S7_bc7__testmultiplegenomes.RAST.CDS.552 | -
2 Deoxyuridine 5 monophosphate phosphohydrolase | H2O + dUMP => Phosphate + Deoxyuridine | cytosol_0 | 3.1.3.5 | Shewanella_sp._S7_bc7__testmultiplegenomes.RAST.CDS.1263 or Shewanella_sp._S7_bc7__testmultiplegenomes.RAST.CDS.1263 or (Shewanella_sp._S7_bc7__testmultiplegenomes.RAST.CDS.1137 or Shewanella_sp._S7_bc7__testmultiplegenomes.RAST.CDS.744) or (Shewanella_sp._S7_bc7__testmultiplegenomes.RAST.CDS.1263 or Shewanella_sp._S7_bc7__testmultiplegenomes.RAST.CDS.4475) | -
ATP:deoxyuridine 5'-phosphotransferase | ATP + Deoxyuridine => ADP + H+ + dUMP | cytosol_0 | 2.7.1.21 | Shewanella_sp._S7_bc7__testmultiplegenomes.RAST.CDS.995 | -
5,10-Methylenetetrahydrofolate:dUMP C-methyltransferase | 5-10-Methylenetetrahydrofolate + dUMP => dTMP + Dihydrofolate | cytosol_0 | 2.1.1.45 | Shewanella_sp._S7_bc7__testmultiplegenomes.RAST.CDS.3870 | -
Thymidylate 5'-phosphohydrolase | H2O + dTMP => Phosphate + Thymidine | cytosol_0 | 3.1.3.35, 3.1.3.5 | (Shewanella_sp._S7_bc7__testmultiplegenomes.RAST.CDS.4475 or Shewanella_sp._S7_bc7__testmultiplegenomes.RAST.CDS.1263) or (Shewanella_sp._S7_bc7__testmultiplegenomes.RAST.CDS.1137 or Shewanella_sp._S7_bc7__testmultiplegenomes.RAST.CDS.744) or Shewanella_sp._S7_bc7__testmultiplegenomes.RAST.CDS.1263 | -
ATP:thymidine 5'-phosphotransferase | ATP + Thymidine => ADP + H+ + dTMP | cytosol_0 | 2.7.1.21 | Shewanella_sp._S7_bc7__testmultiplegenomes.RAST.CDS.995 | -
ATP:dTMP phosphotransferase | ATP + H+ + dTMP <=> ADP + dTDP | cytosol_0 | 2.7.4.12, 2.7.4.13, 2.7.4.9 | Shewanella_sp._S7_bc7__testmultiplegenomes.RAST.CDS.552 | -
dCTP aminohydrolase | H2O + H+ + dCTP => NH3 + dUTP | cytosol_0 | 3.5.4.13 | Shewanella_sp._S7_bc7__testmultiplegenomes.RAST.CDS.555 | -
ATP 2 deoxy 5 hydroxymethylcytidine 5 diphosphate phosphotransferase | ATP + 2'-Deoxy-5-hydroxymethylcytidine-5'-diphosphate => ADP + 2'-Deoxy-5-hydroxymethylcytidine-5'-triphosphate | cytosol_0 | 2.7.4.6 | Shewanella_sp._S7_bc7__testmultiplegenomes.RAST.CDS.460 | -
2'-Deoxycytidine 5'-monophosphate phosphohydrolase | H2O + dCMP => Phosphate + Deoxycytidine | cytosol_0 | 3.1.3.-, 3.1.3.5 | Shewanella_sp._S7_bc7__testmultiplegenomes.RAST.CDS.1263 or (Shewanella_sp._S7_bc7__testmultiplegenomes.RAST.CDS.1137 or Shewanella_sp._S7_bc7__testmultiplegenomes.RAST.CDS.744) or (Shewanella_sp._S7_bc7__testmultiplegenomes.RAST.CDS.4475 or Shewanella_sp._S7_bc7__testmultiplegenomes.RAST.CDS.1263) | -
Deoxycytidine aminohydrolase | H2O + H+ + Deoxycytidine => NH3 + Deoxyuridine | cytosol_0 | 3.5.4.14, 3.5.4.5 | Shewanella_sp._S7_bc7__testmultiplegenomes.RAST.CDS.4339 | -
UDP glucose glucophosphohydrolase | H2O + UDP-glucose => 2 H+ + Glucose-1-phosphate + UMP | cytosol_0 | 3.6.1.45, 3.6.1.8, 3.6.1.9 | Shewanella_sp._S7_bc7__testmultiplegenomes.RAST.CDS.744 | -
Orotidine 5 phosphate diphosphate phospho alpha D ribosyl transferase | PRPP + Orotate => PPi + H+ + Orotidylic acid | cytosol_0 | 2.4.2.10 | Shewanella_sp._S7_bc7__testmultiplegenomes.RAST.CDS.2992 | -
orotidine 5 phosphate carboxy lyase UMP forming | H+ + Orotidylic acid => CO2 + UMP | cytosol_0 | 4.1.1.23 | Shewanella_sp._S7_bc7__testmultiplegenomes.RAST.CDS.396 | -
(S)-Dihydroorotate amidohydrolase | H2O + S-Dihydroorotate <=> H+ + N-Carbamoyl-L-aspartate | cytosol_0 | 3.5.2.3 | Shewanella_sp._S7_bc7__testmultiplegenomes.RAST.CDS.1590 | -
2',3'-Cyclic CMP 3'-nucleotidohydrolase | H2O + 2',3'-Cyclic CMP => H+ + 3'-CMP | cytosol_0 | 3.1.4.16 | Shewanella_sp._S7_bc7__testmultiplegenomes.RAST.CDS.798 | -
Cytidine-5'-monophosphate phosphohydrolase | H2O + CMP => Phosphate + Cytidine | cytosol_0 | 3.1.3.5, 3.1.3.91 | (Shewanella_sp._S7_bc7__testmultiplegenomes.RAST.CDS.1263 or Shewanella_sp._S7_bc7__testmultiplegenomes.RAST.CDS.4475) or (Shewanella_sp._S7_bc7__testmultiplegenomes.RAST.CDS.744 or Shewanella_sp._S7_bc7__testmultiplegenomes.RAST.CDS.1137) or Shewanella_sp._S7_bc7__testmultiplegenomes.RAST.CDS.1263 | -
GTP:cytidine 5'-phosphotransferase | GTP + Cytidine => GDP + CMP + H+ | cytosol_0 | 2.7.1.-, 2.7.1.48 | Shewanella_sp._S7_bc7__testmultiplegenomes.RAST.CDS.556 | -
dTTP:cytidine 5'-phosphotransferase | TTP + Cytidine => CMP + H+ + dTDP | cytosol_0 | 2.7.1.48 | Shewanella_sp._S7_bc7__testmultiplegenomes.RAST.CDS.556 | -
ATP:cytidine 5'-phosphotransferase | ATP + Cytidine => ADP + CMP + H+ | cytosol_0 | 2.7.1.-, 2.7.1.213, 2.7.1.48 | Shewanella_sp._S7_bc7__testmultiplegenomes.RAST.CDS.556 | -
UTP:cytidine 5'-phosphotransferase | UTP + Cytidine => UDP + CMP + H+ | cytosol_0 | 2.7.1.48 | Shewanella_sp._S7_bc7__testmultiplegenomes.RAST.CDS.556 | -
dATP:cytidine 5'-phosphotransferase | dATP + Cytidine => CMP + H+ + dADP | cytosol_0 | 2.7.1.48 | Shewanella_sp._S7_bc7__testmultiplegenomes.RAST.CDS.556 | -
dGTP:cytidine 5'-phosphotransferase | dGTP + Cytidine => CMP + H+ + dGDP | cytosol_0 | 2.7.1.48 | Shewanella_sp._S7_bc7__testmultiplegenomes.RAST.CDS.556 | -
Cytidine aminohydrolase | H2O + H+ + Cytidine => NH3 + Uridine | cytosol_0 | 3.5.4.5 | Shewanella_sp._S7_bc7__testmultiplegenomes.RAST.CDS.4339 | -
2',3'-Cyclic UMP 3'-nucleotidohydrolase | H2O + 2',3'-Cyclic UMP => H+ + 3'-UMP | cytosol_0 | 3.1.4.16 | Shewanella_sp._S7_bc7__testmultiplegenomes.RAST.CDS.798 | -
5-Methylcytosine aminohydrolase | H2O + H+ + 5-Methylcytosine => NH3 + Thymine | cytosol_0 | 3.5.4.1 | Shewanella_sp._S7_bc7__testmultiplegenomes.RAST.CDS.1217 | -
P1 P4 bis5 uridyl tetraphosphate uridylohydrolase | H2O + UppppU => UTP + H+ + UMP | cytosol_0 | 3.6.1.17 | Shewanella_sp._S7_bc7__testmultiplegenomes.RAST.CDS.4441 | -
Uridine triphosphate pyrophosphohydrolase | H2O + UTP => PPi + 2 H+ + UMP | cytosol_0 | 3.6.1.19, 3.6.1.8 | Shewanella_sp._S7_bc7__testmultiplegenomes.RAST.CDS.1270 | -
UTP L glutamine amido ligase ADP forming | H2O + ATP + L-Glutamine + UTP => ADP + Phosphate + L-Glutamate + CTP + 2 H+ | cytosol_0 | 6.3.4.2 | Shewanella_sp._S7_bc7__testmultiplegenomes.RAST.CDS.1269 | -
2 Deoxyuridine 5 triphosphate oxydized thioredoxin 2 oxidoreductase | CTP + trdrd => H2O + dCTP + trdox | cytosol_0 | 1.17.4.2 | Shewanella_sp._S7_bc7__testmultiplegenomes.RAST.CDS.4308 | -
CTP aminohydrolase | H2O + CTP + H+ => NH3 + UTP | cytosol_0 | 3.5.4.13 | Shewanella_sp._S7_bc7__testmultiplegenomes.RAST.CDS.555 | -
2 Deoxyuridine 5 triphosphate oxydized thioredoxin 2 oxidoreductase | UTP + trdrd => H2O + dUTP + trdox | cytosol_0 | 1.17.4.2 | Shewanella_sp._S7_bc7__testmultiplegenomes.RAST.CDS.4308 | -
UTP:ammonia ligase(ADP-forming) | ATP + NH3 + UTP => ADP + Phosphate + CTP + 2 H+ | cytosol_0 | 6.3.4.2 | Shewanella_sp._S7_bc7__testmultiplegenomes.RAST.CDS.1269 | -
ATP CDP phosphotransferase | ADP + CTP => ATP + CDP | cytosol_0 | 2.7.4.6 | Shewanella_sp._S7_bc7__testmultiplegenomes.RAST.CDS.460 | -
CTP diphosphohydrolase diphosphate forming | H2O + CTP => PPi + CMP + 2 H+ | cytosol_0 | 3.6.1.-, 3.6.1.65, 3.6.1.8 | Shewanella_sp._S7_bc7__testmultiplegenomes.RAST.CDS.1270 | -
ATP UDP phosphotransferase | ADP + UTP => ATP + UDP | cytosol_0 | 2.7.4.6 | Shewanella_sp._S7_bc7__testmultiplegenomes.RAST.CDS.460 | -
UDP phosphohydrolase | H2O + UDP => Phosphate + 2 H+ + UMP | cytosol_0 | 3.6.1.5, 3.6.1.6 | Shewanella_sp._S7_bc7__testmultiplegenomes.RAST.CDS.2639 | -
hydrogen carbonate L glutamine amido ligase ADP forming carbamate phosphorylating | H2O + 2 ATP + L-Glutamine + H2CO3 => 2 ADP + Phosphate + L-Glutamate + 2 H+ + Carbamoylphosphate | cytosol_0 | 6.3.5.5 | Shewanella_sp._S7_bc7__testmultiplegenomes.RAST.CDS.1548 and Shewanella_sp._S7_bc7__testmultiplegenomes.RAST.CDS.1549 | -
Carbamoyl-phosphate:L-aspartate carbamoyltransferase | L-Aspartate + Carbamoylphosphate => Phosphate + H+ + N-Carbamoyl-L-aspartate | cytosol_0 | 2.1.3.2 | Shewanella_sp._S7_bc7__testmultiplegenomes.RAST.CDS.3842 | -
ATP dTDP phosphotransferase | ADP + TTP => ATP + dTDP | cytosol_0 | 2.7.4.6 | Shewanella_sp._S7_bc7__testmultiplegenomes.RAST.CDS.460 | -
2 Deoxyuridine 5 diphosphate oxidized thioredoxin 2 oxidoreductase | UDP + trdrd => H2O + dUDP + trdox | cytosol_0 | 1.17.4.1 | Shewanella_sp._S7_bc7__testmultiplegenomes.RAST.CDS.414 or Shewanella_sp._S7_bc7__testmultiplegenomes.RAST.CDS.413 | -
NADPH oxidized thioredoxin oxidoreductase | NADP + trdrd => NADPH + H+ + trdox | cytosol_0 | 1.6.4.5, 1.8.1.9 | Shewanella_sp._S7_bc7__testmultiplegenomes.RAST.CDS.267 | -

Genes: Shewanella_sp._S7_bc7__testmultiplegenomes.RAST.CDS.401, Shewanella_sp._S7_bc7__testmultiplegenomes.RAST.CDS.460, Shewanella_sp._S7_bc7__testmultiplegenomes.RAST.CDS.556, Shewanella_sp._S7_bc7__testmultiplegenomes.RAST.CDS.1263, Shewanella_sp._S7_bc7__testmultiplegenomes.RAST.CDS.1137, Shewanella_sp._S7_bc7__testmultiplegenomes.RAST.CDS.744, Shewanella_sp._S7_bc7__testmultiplegenomes.RAST.CDS.4475, Shewanella_sp._S7_bc7__testmultiplegenomes.RAST.CDS.4308, Shewanella_sp._S7_bc7__testmultiplegenomes.RAST.CDS.396, Shewanella_sp._S7_bc7__testmultiplegenomes.RAST.CDS.1217, Shewanella_sp._S7_bc7__testmultiplegenomes.RAST.CDS.2992, Shewanella_sp._S7_bc7__testmultiplegenomes.RAST.CDS.1590, Shewanella_sp._S7_bc7__testmultiplegenomes.RAST.CDS.798, Shewanella_sp._S7_bc7__testmultiplegenomes.RAST.CDS.1270, Shewanella_sp._S7_bc7__testmultiplegenomes.RAST.CDS.1401, Shewanella_sp._S7_bc7__testmultiplegenomes.RAST.CDS.995, Shewanella_sp._S7_bc7__testmultiplegenomes.RAST.CDS.2639, Shewanella_sp._S7_bc7__testmultiplegenomes.RAST.CDS.4378, Shewanella_sp._S7_bc7__testmultiplegenomes.RAST.CDS.1752, Shewanella_sp._S7_bc7__testmultiplegenomes.RAST.CDS.1269, Shewanella_sp._S7_bc7__testmultiplegenomes.RAST.CDS.3842, Shewanella_sp._S7_bc7__testmultiplegenomes.RAST.CDS.4441, Shewanella_sp._S7_bc7__testmultiplegenomes.RAST.CDS.555, Shewanella_sp._S7_bc7__testmultiplegenomes.RAST.CDS.1548, Shewanella_sp._S7_bc7__testmultiplegenomes.RAST.CDS.1549, Shewanella_sp._S7_bc7__testmultiplegenomes.RAST.CDS.3094, Shewanella_sp._S7_bc7__testmultiplegenomes.RAST.CDS.552, Shewanella_sp._S7_bc7__testmultiplegenomes.RAST.CDS.4339, Shewanella_sp._S7_bc7__testmultiplegenomes.RAST.CDS.4008, Shewanella_sp._S7_bc7__testmultiplegenomes.RAST.CDS.414, Shewanella_sp._S7_bc7__testmultiplegenomes.RAST.CDS.413, Shewanella_sp._S7_bc7__testmultiplegenomes.RAST.CDS.4102, Shewanella_sp._S7_bc7__testmultiplegenomes.RAST.CDS.4445, Shewanella_sp._S7_bc7__testmultiplegenomes.RAST.CDS.1399, Shewanella_sp._S7_bc7__testmultiplegenomes.RAST.CDS.2996, Shewanella_sp._S7_bc7__testmultiplegenomes.RAST.CDS.267, Shewanella_sp._S7_bc7__testmultiplegenomes.RAST.CDS.3870

Subsystem: Pyrimidine metabolism